Pathway: Metabolic pathways - Bradyrhizobium sp. 62B (part 4 of 5)
KEGG pathway bray01100
Organism: Bradyrhizobium sp. 62B (Prokaryotes > Bacteria > Alphaproteobacteria > Bradyrhizobium)
Projected from a reference pathway through KEGG orthologs, so not all of it need apply to this organism.
Only part of this genome's gene assignments is listed here.

[Further reactions]
* Shikimate 3-phosphate <=> 5-O-(1-Carboxyvinyl)-3-phosphoshikimate. Phosphoenolpyruvate + Shikimate 3-phosphate <=> Orthophosphate + 5-O-(1-Carboxyvinyl)-3-phosphoshikimate (R03460, EC 2.5.1.19). Catalysed by 3-phosphoshikimate 1-carboxyvinyltransferase: aroA (ML401_34300).
* 5-O-(1-Carboxyvinyl)-3-phosphoshikimate <=> Chorismate. 5-O-(1-Carboxyvinyl)-3-phosphoshikimate <=> Chorismate + Orthophosphate (R01714, EC 4.2.3.5). Catalysed by chorismate synthase: aroC (ML401_08535).
* Acetate <=> Acetyl phosphate. ATP + Acetate <=> ADP + Acetyl phosphate (R00315, EC 2.7.2.1). Catalysed by acetate kinase: ML401_07845.
* Acetate <=> Acetyl-CoA. ATP + Acetate + CoA <=> AMP + Diphosphate + Acetyl-CoA (R00235, EC 6.2.1.1). Catalysed by acetyl-CoA synthetase: acs (ML401_00315), ML401_05295, ML401_13055.
* L-Gulonate <=> L-Gulono-1,4-lactone. L-Gulono-1,4-lactone + H2O <=> L-Gulonate (R02933, EC 3.1.1.17). Catalysed by gluconolactonase: ML401_10125, ML401_36245.
* 5,10-Methylenetetrahydrofolate <=> 5-Methyltetrahydrofolate. 5-Methyltetrahydrofolate + NAD+ <=> 5,10-Methylenetetrahydrofolate + NADH + H+ (R07168, EC 1.5.1.54). Catalysed by methylenetetrahydrofolate reductase (NADH): metF (ML401_30460).
* Pyridoxine phosphate <=> Pyridoxal phosphate. Pyridoxine phosphate + Oxygen <=> Hydrogen peroxide + Pyridoxal phosphate (R00278, EC 1.4.3.5). Catalysed by pyridoxamine 5'-phosphate oxidase: pdxH (ML401_08500).
* 2-Dehydro-3-deoxy-6-phospho-D-gluconate <=> D-Glyceraldehyde 3-phosphate + Pyruvate (R05605, EC 4.1.2.14). Catalysed by 2-dehydro-3-deoxyphosphogluconate aldolase / (4S)-4-hydroxy-2-oxoglutarate aldolase: eda (ML401_12865).
* Phosphoenolpyruvate <=> 3-Phosphonopyruvate (R00661, EC 5.4.2.9). Catalysed by phosphoenolpyruvate phosphomutase: aepX (ML401_37200).
* L-Tryptophan <=> Tryptamine. L-Tryptophan <=> Tryptamine + CO2 (R00685, EC 4.1.1.105, 4.1.1.28). Catalysed by aromatic-L-amino-acid/L-tryptophan decarboxylase: ML401_22455.
* 5-N-Acetyl-7-N-(D-alanyl)-legionaminic acid <=> CMP-5-N-acetyl-7-N-(D-alanyl)-legionaminic acid. 5-N-Acetyl-7-N-(D-alanyl)-legionaminic acid + CTP <=> CMP-5-N-acetyl-7-N-(D-alanyl)-legionaminic acid + Diphosphate (R12562, EC 2.7.7.-). Catalysed by 5-N-acetyl-7-N-(D-alanyl)-legionaminic acid cytidylyltransferase: ML401_23095.
* L-Glutamine <=> Carbamoyl phosphate. 2 ATP + L-Glutamine + HCO3- + H2O <=> 2 ADP + Orthophosphate + L-Glutamate + Carbamoyl phosphate (R00575, EC 6.3.5.5). Catalysed by carbamoyl-phosphate synthase large subunit: carB (ML401_05240); carbamoyl-phosphate synthase small subunit: carA (ML401_05275).
* N-Carbamoyl-L-aspartate <=> (S)-Dihydroorotate. (S)-Dihydroorotate + H2O <=> N-Carbamoyl-L-aspartate (R01993, EC 3.5.2.3). Catalysed by dihydroorotase: ML401_04180, ML401_08045, ML401_13640.
* Orotate + 5-Phospho-alpha-D-ribose 1-diphosphate <=> Orotidine 5'-phosphate. Orotidine 5'-phosphate + Diphosphate <=> Orotate + 5-Phospho-alpha-D-ribose 1-diphosphate (R01870, EC 2.4.2.10). Catalysed by orotate phosphoribosyltransferase: pyrE (ML401_32240).
* Orotidine 5'-phosphate <=> UMP. Orotidine 5'-phosphate <=> UMP + CO2 (R00965, EC 4.1.1.23). Catalysed by orotidine-5'-phosphate decarboxylase: pyrF (ML401_34565).
* 5-Hydroxy-2-oxo-4-ureido-2,5-dihydro-1H-imidazole-5-carboxylate <=> (S)-Allantoin. 5-Hydroxy-2-oxo-4-ureido-2,5-dihydro-1H-imidazole-5-carboxylate <=> (S)-Allantoin + CO2 (R06604, EC 4.1.1.97). Catalysed by 2-oxo-4-hydroxy-4-carboxy-5-ureidoimidazoline decarboxylase: uraD (ML401_24810).
* (S)-Allantoin <=> Allantoate. (S)-Allantoin + H2O <=> Allantoate (R02425, EC 3.5.2.5). Catalysed by allantoinase: puuE (ML401_24815).
* L-Threonine <=> 2-Oxobutanoate. L-Threonine <=> 2-Oxobutanoate + Ammonia (R00996, EC 4.3.1.19). Catalysed by threonine dehydratase: ML401_15300.
* 7,8-Dihydroneopterin 3'-triphosphate <=> 6-Pyruvoyltetrahydropterin. 7,8-Dihydroneopterin 3'-triphosphate <=> 6-Pyruvoyltetrahydropterin + Triphosphate (R04286, EC 4.2.3.12). Catalysed by 6-pyruvoyltetrahydropterin/6-carboxytetrahydropterin synthase: queD.
* L-Tyrosine <=> Tyramine. L-Tyrosine <=> Tyramine + CO2 (R00736, EC 4.1.1.28). Catalysed by aromatic-L-amino-acid/L-tryptophan decarboxylase: ML401_22455.
* 1-(2-Carboxyphenylamino)-1-deoxy-D-ribulose 5-phosphate <=> Indoleglycerol phosphate. 1-(2-Carboxyphenylamino)-1-deoxy-D-ribulose 5-phosphate <=> Indoleglycerol phosphate + CO2 + H2O (R03508, EC 4.1.1.48). Catalysed by indole-3-glycerol phosphate synthase: trpC (ML401_14940).
* Indoleglycerol phosphate <=> L-Tryptophan. L-Serine + Indoleglycerol phosphate <=> L-Tryptophan + D-Glyceraldehyde 3-phosphate + H2O (R02722, EC 4.2.1.20). Catalysed by tryptophan synthase alpha chain: trpA.
* (2R)-3-Sulfolactate <=> 3-Sulfopyruvate. (2R)-3-Sulfolactate + NAD+ <=> 3-Sulfopyruvate + NADH + H+ (R07136, EC 1.1.1.37). Catalysed by malate dehydrogenase: mdh.
* L-Aspartate 4-semialdehyde <=> L-2,4-Diaminobutanoate. L-Glutamate + L-Aspartate 4-semialdehyde <=> 2-Oxoglutarate + L-2,4-Diaminobutanoate (R06977, EC 2.6.1.76). Catalysed by diaminobutyrate-2-oxoglutarate transaminase: ectB (ML401_37505).
* Iminoaspartate <=> Quinolinate. Quinolinate + 2 H2O + Orthophosphate <=> Iminoaspartate + Glycerone phosphate (R04292, EC 2.5.1.72). Catalysed by quinolinate synthase: nadA (ML401_07980).
* O-Phospho-L-homoserine <=> L-Threonine. O-Phospho-L-homoserine + H2O <=> L-Threonine + Orthophosphate (R01466, EC 4.2.3.1). Catalysed by threonine synthase: ML401_15080.
* 3,4-Dihydroxyphenylacetate <=> 2-Hydroxy-5-carboxymethylmuconate semialdehyde. 3,4-Dihydroxyphenylacetate + Oxygen <=> 2-Hydroxy-5-carboxymethylmuconate semialdehyde (R03303, EC 1.13.11.15). Catalysed by 3,4-dihydroxyphenylacetate 2,3-dioxygenase: hpaD (ML401_08430).
* 2-Hydroxy-5-carboxymethylmuconate semialdehyde <=> 5-Carboxymethyl-2-hydroxymuconate. 2-Hydroxy-5-carboxymethylmuconate semialdehyde + NAD+ + H2O <=> 5-Carboxymethyl-2-hydroxymuconate + NADH + H+ (R04418, EC 1.2.1.60). Catalysed by 5-carboxymethyl-2-hydroxymuconic-semialdehyde dehydrogenase: hpaE (ML401_08780).
* Acetoacetate <=> (R)-3-Hydroxybutanoate. (R)-3-Hydroxybutanoate + NAD+ <=> Acetoacetate + NADH + H+ (R01361, EC 1.1.1.30). Catalysed by 3-hydroxybutyrate dehydrogenase: ML401_25630.
* GTP <=> (8S)-3',8-Cyclo-7,8-dihydroguanosine 5'-triphosphate. GTP + S-Adenosyl-L-methionine + Reduced acceptor <=> (8S)-3',8-Cyclo-7,8-dihydroguanosine 5'-triphosphate + 5'-Deoxyadenosine + L-Methionine + Acceptor (R09394, EC 4.1.99.22). Catalysed by GTP 3',8-cyclase: moaA (ML401_12110).
* (8S)-3',8-Cyclo-7,8-dihydroguanosine 5'-triphosphate <=> Precursor Z. (8S)-3',8-Cyclo-7,8-dihydroguanosine 5'-triphosphate + H2O <=> Precursor Z + Diphosphate (R11372, EC 4.6.1.17). Catalysed by cyclic pyranopterin monophosphate synthase: moaC (ML401_14935).
* Molybdopterin <=> Adenylated molybdopterin. ATP + Molybdopterin <=> Diphosphate + Adenylated molybdopterin (R09726, EC 2.7.7.75). Catalysed by molybdopterin adenylyltransferase: moaB (ML401_07825).
* L-Serine <=> Pyruvate. L-Serine <=> Pyruvate + Ammonia (R00220, EC 4.3.1.19). Catalysed by threonine dehydratase: ML401_15300.
* 8-Amino-7-(carboxyamino)nonanoate <=> Dethiobiotin. 8-Amino-7-(carboxyamino)nonanoate + ATP <=> Dethiobiotin + ADP + Orthophosphate (R12934, EC 6.3.3.3). Catalysed by dethiobiotin synthetase: bioD.
* L-Histidine <=> Hercynine. L-Histidine + 3 S-Adenosyl-L-methionine + H+ <=> Hercynine + 3 S-Adenosyl-L-homocysteine (R01169, EC 2.1.1.44). Catalysed by L-histidine Nalpha-methyltransferase: egtD (ML401_21755).
* UDP-2-acetamido-2-deoxy-alpha-D-ribo-hex-3-uluronate <=> UDP-2-acetamido-3-amino-2,3-dideoxy-alpha-D-glucuronate. UDP-2-acetamido-2-deoxy-alpha-D-ribo-hex-3-uluronate + L-Glutamate <=> UDP-2-acetamido-3-amino-2,3-dideoxy-alpha-D-glucuronate + 2-Oxoglutarate (R10141, EC 2.6.1.98). Catalysed by UDP-2-acetamido-2-deoxy-ribo-hexuluronate aminotransferase: ML401_22790.
* GDP-mannose <=> GDP-4-dehydro-6-deoxy-D-mannose. GDP-mannose <=> GDP-4-dehydro-6-deoxy-D-mannose + H2O (R00888, EC 4.2.1.47). Catalysed by GDPmannose 4,6-dehydratase: gmd (ML401_06870).
* D-Arabinose 5-phosphate <=> 3-Deoxy-D-manno-octulosonate 8-phosphate. 3-Deoxy-D-manno-octulosonate 8-phosphate + Orthophosphate <=> Phosphoenolpyruvate + D-Arabinose 5-phosphate + H2O (R03254, EC 2.5.1.55). Catalysed by 2-dehydro-3-deoxyphosphooctonate aldolase (KDO 8-P synthase): kdsA (ML401_14985).
* 5-Hydroxy-L-tryptophan <=> Serotonin. 5-Hydroxy-L-tryptophan <=> Serotonin + CO2 (R02701, EC 4.1.1.28). Catalysed by aromatic-L-amino-acid/L-tryptophan decarboxylase: ML401_22455.
* 3,4-Dihydroxy-L-phenylalanine <=> Dopamine. 3,4-Dihydroxy-L-phenylalanine <=> Dopamine + CO2 (R02080, EC 4.1.1.28). Catalysed by aromatic-L-amino-acid/L-tryptophan decarboxylase: ML401_22455.
* (R)-2-Methylmalate <=> 2-Methylmaleate. (R)-2-Methylmalate <=> 2-Methylmaleate + H2O (R03896, EC 4.2.1.35). Catalysed by 3-isopropylmalate/(R)-2-methylmalate dehydratase large subunit: leuC; 3-isopropylmalate/(R)-2-methylmalate dehydratase small subunit: leuD.
* 2-Methylmaleate <=> D-erythro-3-Methylmalate. 2-Methylmaleate + H2O <=> D-erythro-3-Methylmalate (R03898, EC 4.2.1.35). Catalysed by 3-isopropylmalate/(R)-2-methylmalate dehydratase large subunit: leuC; 3-isopropylmalate/(R)-2-methylmalate dehydratase small subunit: leuD.
* D-Galactose <=> alpha-D-Galactose (R10619, EC 5.1.3.3). Catalysed by aldose 1-epimerase: ML401_36820.
* 2-Oxo-2,3-dihydrofuran-5-acetate <=> 3-Oxoadipate. 2-Oxo-2,3-dihydrofuran-5-acetate + H2O <=> 3-Oxoadipate (R02991, EC 3.1.1.24). Catalysed by 3-oxoadipate enol-lactonase: pcaD (ML401_21535).
* 4-Amino-5-hydroxymethyl-2-methylpyrimidine <=> 4-Amino-2-methyl-5-(phosphooxymethyl)pyrimidine. ATP + 4-Amino-5-hydroxymethyl-2-methylpyrimidine <=> ADP + 4-Amino-2-methyl-5-(phosphooxymethyl)pyrimidine (R03471, EC 2.7.1.49). Catalysed by hydroxymethylpyrimidine/phosphomethylpyrimidine kinase: thiD.
* D-glycero-alpha-D-manno-Heptose 1,7-bisphosphate <=> D-glycero-alpha-D-manno-Heptose 1-phosphate. D-glycero-alpha-D-manno-Heptose 1,7-bisphosphate + H2O <=> D-glycero-alpha-D-manno-Heptose 1-phosphate + Orthophosphate (R09771, EC 3.1.3.83). Catalysed by D-glycero-D-manno-heptose 1,7-bisphosphate phosphatase: ML401_23040.
* 3-(Methylthio)acryloyl-CoA <=> Methanethiol + Acetaldehyde. 3-(Methylthio)acryloyl-CoA + 2 H2O <=> Acetaldehyde + Methanethiol + CoA + CO2 (R10936, EC 4.2.1.155). Catalysed by (methylthio)acryloyl-CoA hydratase: ML401_30650.
* N-Acetylmuramate <=> N-Acetylmuramic acid alpha-1-phosphate. N-Acetylmuramate + ATP <=> N-Acetylmuramic acid alpha-1-phosphate + ADP (R11024, EC 2.7.1.221). Catalysed by N-acetylmuramate 1-kinase: tsaE (ML401_34210).
* O-Phospho-L-serine <=> L-Serine. O-Phospho-L-serine + H2O <=> L-Serine + Orthophosphate (R00582, EC 3.1.3.3). Catalysed by phosphoserine phosphatase: serB (ML401_26500).
* Phenylpyruvate <=> L-Phenylalanine. L-Phenylalanine + 2-Oxoglutarate <=> Phenylpyruvate + L-Glutamate (R00694, EC 2.6.1.1, 2.6.1.9). Catalysed by aspartate aminotransferase: ML401_05050; histidinol-phosphate aminotransferase: hisC.
* (S)-1-Pyrroline-5-carboxylate + Malonyl-CoA <=> (2S,5S)-trans-Carboxymethylproline. Malonyl-CoA + (S)-1-Pyrroline-5-carboxylate + H2O <=> CoA + (2S,5S)-trans-Carboxymethylproline + CO2 (R10485, EC 2.3.1.226). Catalysed by carboxymethylproline synthase: ML401_37740, ML401_37745.
* Siroheme <=> 12,18-Didecarboxysiroheme. Siroheme <=> 12,18-Didecarboxysiroheme + 2 CO2 (R12000, EC 4.1.1.111). Catalysed by siroheme decarboxylase: ML401_11970.
* O-Acetyl-L-serine + Hydrogen sulfide <=> L-Cysteine. O-Acetyl-L-serine + Hydrogen sulfide <=> L-Cysteine + Acetate (R00897, EC 2.5.1.47). Catalysed by cysteine synthase: ML401_16565.
* Starch <=> D-Glucose 1-phosphate. Starch + Orthophosphate <=> Amylose + D-Glucose 1-phosphate (R02111, EC 2.4.1.1). Catalysed by 4-alpha-glucanotransferase: malQ (ML401_27755).
* D-Glucose 1-phosphate <=> D-Glucose 6-phosphate (R08639, EC 5.4.2.2). Catalysed by phosphoglucomutase: pgm.
* UDP-N-acetyl-alpha-D-glucosamine <=> UDP-N-acetyl-D-mannosamine (R00420, EC 5.1.3.14). Catalysed by UDP-N-acetylglucosamine 2-epimerase (non-hydrolysing): wecB (ML401_19215).
* Hexadecanoic acid <=> Palmitoyl-CoA. ATP + Hexadecanoic acid + CoA <=> AMP + Palmitoyl-CoA + Diphosphate (R01280, EC 6.2.1.3). Catalysed by long-chain-fatty-acid---CoA ligase: ML401_31230.
* Ubiquinone + NADH + H+ => Ubiquinol + NAD+. Ubiquinone + NADH + H+ + 4 H+ <=> Ubiquinol + NAD+ + 4 H+ (R11945, EC 7.1.1.2). Catalysed by NADH-quinone oxidoreductase subunit E: nuoE (ML401_14470); NADH-quinone oxidoreductase subunit F: nuoF (ML401_14480); NADH-quinone oxidoreductase subunit G: nuoG (ML401_14485); NADH-quinone oxidoreductase subunit H: nuoH (ML401_14490); NADH-quinone oxidoreductase subunit I: nuoI (ML401_14495); NADH-quinone oxidoreductase subunit K: nuoK (ML401_14505); NADH-quinone oxidoreductase subunit L: nuoL (ML401_14510); NADH-quinone oxidoreductase subunit M: ML401_14515; NADH-quinone oxidoreductase subunit N: nuoN (ML401_14520).
* Thiosulfate <=> Sulfate. Thiosulfate + 5 H2O + 8 Ferricytochrome c <=> 2 Sulfate + 8 Ferrocytochrome c + 10 H+ (R10151). Catalysed by L-cysteine S-thiosulfotransferase: soxA (ML401_09025), soxA (ML401_22115), soxA (ML401_32980); L-cysteine S-thiosulfotransferase: soxX (ML401_09040), soxX (ML401_22130), soxX (ML401_32965); sulfane dehydrogenase subunit SoxC: soxC (ML401_22105); sulfur-oxidizing protein SoxY: soxY (ML401_22125); sulfur-oxidizing protein SoxZ: soxZ (ML401_09030), soxZ (ML401_22120), soxZ (ML401_32975).
* 2-Oxoadipate <=> Glutaryl-CoA. 2-Oxoadipate + CoA + NAD+ <=> Glutaryl-CoA + CO2 + NADH + H+ (R01933, EC 1.2.1.-). Catalysed by dihydrolipoyl dehydrogenase: lpdA; 2-oxoglutarate dehydrogenase E2 component (dihydrolipoamide succinyltransferase): odhB.
* 3-Dehydroshikimate <=> 3,4-Dihydroxybenzoate. 3-Dehydroshikimate <=> 3,4-Dihydroxybenzoate + H2O (R01627, EC 4.2.1.118). Catalysed by 3-dehydroshikimate dehydratase: ML401_32775.
* 6-Deoxy-6-sulfo-D-fructose <=> 6-Deoxy-6-sulfo-D-fructose 1-phosphate. ATP + 6-Deoxy-6-sulfo-D-fructose <=> ADP + 6-Deoxy-6-sulfo-D-fructose 1-phosphate (R10970, EC 2.7.1.184). Catalysed by sulfofructose kinase: ML401_32140.
* Malonyl-[acyl-carrier protein] + Hexadecanoyl-[acp] <=> 3-Oxostearoyl-[acp]. Hexadecanoyl-[acp] + Malonyl-[acyl-carrier protein] <=> 3-Oxostearoyl-[acp] + Acyl-carrier protein + CO2 (R07762, EC 2.3.1.41). Catalysed by 3-oxoacyl-[acyl-carrier-protein] synthase I: fabB.
* (2E)-Octadecenoyl-[acp] <=> Octadecanoyl-[acyl-carrier protein]. (2E)-Octadecenoyl-[acp] + NADH + H+ <=> Octadecanoyl-[acyl-carrier protein] + NAD+ (R07765, EC 1.3.1.9). Catalysed by enoyl-[acyl-carrier protein] reductase I: fabI.
* Retinol <=> Retinal. Retinol + NAD+ <=> Retinal + NADH + H+ (R02124, EC 1.1.1.1). Catalysed by alcohol dehydrogenase, propanol-preferring: adhP (ML401_21465).
* CoA <=> Acyl-carrier protein. CoA + Apo-[acyl-carrier protein] <=> Adenosine 3',5'-bisphosphate + Acyl-carrier protein (R01625, EC 2.7.8.7, 2.7.8.-). Catalysed by holo-[acyl-carrier protein] synthase: acpS (ML401_13790); 4'-phosphopantetheinyl transferase: ML401_06150.
* Pantetheine 4'-phosphate <=> Dephospho-CoA. Dephospho-CoA + H2O <=> Pantetheine 4'-phosphate + AMP (R03036, EC 3.6.1.9). Catalysed by nucleoside triphosphate diphosphatase: mazG (ML401_16360).
* Acetyl-CoA <=> Malonyl-CoA. Malonyl-CoA <=> Acetyl-CoA + CO2 (R00233, EC 4.1.1.9). Catalysed by malonyl-CoA decarboxylase: ML401_27570.
* (S)-3-Hydroxybutanoyl-CoA <=> (R)-3-Hydroxybutanoyl-CoA (R03276, EC 5.1.2.3). Catalysed by 3-hydroxyacyl-CoA dehydrogenase / enoyl-CoA hydratase / 3-hydroxybutyryl-CoA epimerase: ML401_07375.
* Poly-beta-hydroxybutyrate <=> (R)-3-((R)-3-Hydroxybutanoyloxy)butanoate. Poly-beta-hydroxybutyrate + H2O <=> Poly[(R)-3-hydroxybutanoate]x + (R)-3-((R)-3-Hydroxybutanoyloxy)butanoate (R05118, EC 3.1.1.75). Catalysed by poly(3-hydroxybutyrate) depolymerase: phaZ (ML401_27450), phaZ (ML401_33540).
* Propanoyl-CoA <=> 2-Methylacetoacetyl-CoA. Propanoyl-CoA + Acetyl-CoA <=> CoA + 2-Methylacetoacetyl-CoA (R00927, EC 2.3.1.16). Catalysed by acetyl-CoA acyltransferase: ML401_30530.
* 2-Chloro-3-oxoadipate <=> 2,5-Dichloro-4-oxohex-2-enedioate. 2,5-Dichloro-4-oxohex-2-enedioate + 2 NADH + 2 H+ <=> 2-Chloro-3-oxoadipate + Hydrochloric acid + 2 NAD+ (R06848, EC 1.3.1.32). Catalysed by maleylacetate reductase: ML401_33060.
* L-Glutamate <=> L-Glutamine. L-Glutamine + H2O <=> L-Glutamate + Ammonia (R00256, EC 3.5.1.2, 6.3.5.5). Catalysed by glutaminase: glsA (ML401_12905); carbamoyl-phosphate synthase large subunit: carB; carbamoyl-phosphate synthase small subunit: carA; phosphoribosylformylglycinamidine synthase subunit PurQ / glutaminase: purQ.
* L-Glutamate <=> D-Glutamate (R00260, EC 5.1.1.3). Catalysed by glutamate racemase: murI (ML401_21700).
* 2-Oxoglutarate <=> L-Glutamate. 2 L-Glutamate + NADP+ <=> L-Glutamine + 2-Oxoglutarate + NADPH + H+ (R00114, EC 1.4.1.13). Catalysed by glutamate synthase (NADPH) large chain: gltB.
* L-Glutamate <=> (S)-1-Pyrroline-5-carboxylate. (S)-1-Pyrroline-5-carboxylate + NAD+ + 2 H2O <=> L-Glutamate + NADH + H+ (R00707, EC 1.2.1.88). Catalysed by RHH-type transcriptional regulator, proline utilization regulon repressor / proline dehydrogenase / delta 1-pyrroline-5-carboxylate dehydrogenase: putA.
* Glyoxylate <=> 2-Hydroxy-3-oxopropanoate. 2 Glyoxylate <=> 2-Hydroxy-3-oxopropanoate + CO2 (R00013, EC 4.1.1.47). Catalysed by tartronate-semialdehyde synthase: gcl (ML401_11215).
* (4R)-4-Hydroxy-2-oxoglutarate <=> L-erythro-4-Hydroxyglutamate. L-erythro-4-Hydroxyglutamate + 2-Oxoglutarate <=> (4R)-4-Hydroxy-2-oxoglutarate + L-Glutamate (R05052, EC 2.6.1.1). Catalysed by aspartate aminotransferase: ML401_05050.
* L-erythro-4-Hydroxyglutamate <=> L-1-Pyrroline-3-hydroxy-5-carboxylate. L-1-Pyrroline-3-hydroxy-5-carboxylate + NAD+ + 2 H2O <=> L-erythro-4-Hydroxyglutamate + NADH + H+ (R04444, EC 1.2.1.88). Catalysed by RHH-type transcriptional regulator, proline utilization regulon repressor / proline dehydrogenase / delta 1-pyrroline-5-carboxylate dehydrogenase: putA.
* L-erythro-4-Hydroxyglutamate <=> L-1-Pyrroline-3-hydroxy-5-carboxylate. L-1-Pyrroline-3-hydroxy-5-carboxylate + NADP+ + 2 H2O <=> L-erythro-4-Hydroxyglutamate + NADPH + H+ (R04445, EC 1.2.1.88). Catalysed by RHH-type transcriptional regulator, proline utilization regulon repressor / proline dehydrogenase / delta 1-pyrroline-5-carboxylate dehydrogenase: putA.
* L-erythro-4-Hydroxyglutamate <=> L-4-Hydroxyglutamate semialdehyde. L-erythro-4-Hydroxyglutamate + NADH + H+ <=> L-4-Hydroxyglutamate semialdehyde + NAD+ + H2O (R05051, EC 1.2.1.88). Catalysed by RHH-type transcriptional regulator, proline utilization regulon repressor / proline dehydrogenase / delta 1-pyrroline-5-carboxylate dehydrogenase: putA.
* Glyoxylate <=> Glycolate. Glycolate + Acceptor <=> Glyoxylate + Reduced acceptor (R00476, EC 1.1.99.14). Catalysed by glycolate dehydrogenase FAD-linked subunit: ML401_04425; glycolate dehydrogenase iron-sulfur subunit: glcF.
* L-Serine + Glyoxylate <=> Glycine + Hydroxypyruvate. L-Serine + Pyruvate <=> Hydroxypyruvate + L-Alanine (R00585, EC 2.6.1.51). Catalysed by alanine-glyoxylate transaminase / serine-glyoxylate transaminase / serine-pyruvate transaminase: ML401_23230, ML401_23240.
* Pyridoxine <=> Pyridoxine phosphate. ATP + Pyridoxine <=> ADP + Pyridoxine phosphate (R01909, EC 2.7.1.35). Catalysed by pyridoxine kinase: pdxY (ML401_17655).
* Hydroxypyruvate <=> 2-Hydroxy-3-oxopropanoate (R01394, EC 5.3.1.22). Catalysed by hydroxypyruvate isomerase: hyi (ML401_11220).
* alpha-Aminopropiononitrile <=> Alanine. alpha-Aminopropiononitrile + 2 H2O <=> Alanine + Ammonia (R03542, EC 3.5.5.1). Catalysed by nitrilase: ML401_13425.
* gamma-Amino-gamma-cyanobutanoate <=> Glutamate. gamma-Amino-gamma-cyanobutanoate + 2 H2O <=> Glutamate + Ammonia (R01887, EC 3.5.5.1). Catalysed by nitrilase: ML401_13425.
* L-Aspartate <=> D-Aspartate (R00491, EC 5.1.1.13). Catalysed by aspartate racemase: ML401_28060.
* Oxaloacetate <=> Pyruvate. Oxaloacetate <=> Pyruvate + CO2 (R00217, EC 4.1.1.112). Catalysed by oxaloacetate decarboxylase: ML401_19365.
* Pyruvate <=> (S)-Lactate. (S)-Lactate + 2 Ferricytochrome c <=> Pyruvate + 2 Ferrocytochrome c + 2 H+ (R00196, EC 1.1.2.3). Catalysed by L-lactate dehydrogenase (cytochrome): ML401_05085.
* Acetate <=> Acetyl adenylate. ATP + Acetate <=> Diphosphate + Acetyl adenylate (R00316, EC 6.2.1.1). Catalysed by acetyl-CoA synthetase: acs, ML401_05295, ML401_13055.
* Acetyl adenylate <=> Acetyl-CoA. Acetyl adenylate + CoA <=> AMP + Acetyl-CoA (R00236, EC 6.2.1.1). Catalysed by acetyl-CoA synthetase: acs, ML401_05295, ML401_13055.
* Acetaldehyde <=> Acetate. Acetaldehyde + NADP+ + H2O <=> Acetate + NADPH + H+ (R00711, EC 1.2.1.-). Catalysed by aldehyde dehydrogenase: adh (ML401_15040).
* Methylphosphonate <=> alpha-D-Ribose 1-methylphosphonate 5-triphosphate. ATP + Methylphosphonate <=> alpha-D-Ribose 1-methylphosphonate 5-triphosphate + Adenine (R10185, EC 2.7.8.37). Catalysed by alpha-D-ribose 1-methylphosphonate 5-triphosphate synthase subunit PhnL: phnL (ML401_31655); alpha-D-ribose 1-methylphosphonate 5-triphosphate synthase subunit PhnH: phnH (ML401_31675); alpha-D-ribose 1-methylphosphonate 5-triphosphate synthase subunit PhnG: phnG (ML401_31680).
* D-Ribose 1,5-bisphosphate <=> 5-Phospho-alpha-D-ribose 1-diphosphate. D-Ribose 1,5-bisphosphate + ATP <=> 5-Phospho-alpha-D-ribose 1-diphosphate + ADP (R06836, EC 2.7.4.23). Catalysed by ribose 1,5-bisphosphokinase: phnN (ML401_31645).
* (S)-Lactate <=> Lactoyl-CoA. Lactoyl-CoA + Propanoate <=> (S)-Lactate + Propanoyl-CoA (R01449, EC 2.8.3.1). Catalysed by propionate CoA-transferase: ML401_33645.
* Pyruvate <=> (R)-Lactate. (R)-Lactate + 2 Ferricytochrome c <=> Pyruvate + 2 Ferrocytochrome c + 2 H+ (R00197, EC 1.1.2.4). Catalysed by D-lactate dehydrogenase (cytochrome): ML401_26735.
* Acetyl phosphate <=> Acetate. Acetyl phosphate + H2O <=> Acetate + Orthophosphate (R00317, EC 3.6.1.7). Catalysed by acylphosphatase: ML401_19360.
* Pyruvate <=> Acetyl-CoA. Pyruvate + CoA + NAD+ <=> Acetyl-CoA + CO2 + NADH + H+ (R00209, EC 1.2.1.104). Catalysed by pyruvate dehydrogenase E1 component subunit alpha: pdhA (ML401_15045); pyruvate dehydrogenase E1 component subunit beta: ML401_15050; dihydrolipoyl dehydrogenase: lpdA.
* Pyruvate <=> L-Cysteine. L-Cysteine + H2O <=> Hydrogen sulfide + Pyruvate + Ammonia (R00782, EC 4.4.1.13). Catalysed by cysteine-S-conjugate beta-lyase: metC.
* L-Cystine <=> Thiocysteine. L-Cystine + H2O <=> Pyruvate + Ammonia + Thiocysteine (R02408, EC 4.4.1.13). Catalysed by cysteine-S-conjugate beta-lyase: metC.
* L-Cysteate <=> 3-Sulfopyruvate. L-Cysteate + 2-Oxoglutarate <=> 3-Sulfopyruvate + L-Glutamate (R02433, EC 2.6.1.1). Catalysed by aspartate aminotransferase: ML401_05050.
* D-Alanine <=> D-Alanyl-D-alanine. ATP + 2 D-Alanine <=> ADP + Orthophosphate + D-Alanyl-D-alanine (R01150, EC 6.3.2.4). Catalysed by D-alanine-D-alanine ligase: ML401_26915.
* 3-Sulfinylpyruvate <=> 3-Sulfino-L-alanine. 3-Sulfino-L-alanine + 2-Oxoglutarate <=> 3-Sulfinylpyruvate + L-Glutamate (R02619, EC 2.6.1.1). Catalysed by aspartate aminotransferase: ML401_05050.
* Mercaptopyruvate <=> L-Cysteine. L-Cysteine + 2-Oxoglutarate <=> Mercaptopyruvate + Glutamate (R00896, EC 2.6.1.1). Catalysed by aspartate aminotransferase: ML401_05050.
* Phosphoenolpyruvate <=> Pyruvate. Nucleoside triphosphate + Pyruvate <=> NDP + Phosphoenolpyruvate (R02320, EC 2.7.1.40). Catalysed by pyruvate kinase: pyk.
* 2-Oxoglutarate <=> Succinyl-CoA. 2-Oxoglutarate + CoA + NAD+ <=> Succinyl-CoA + CO2 + NADH + H+ (R08549, EC 1.2.1.105). Catalysed by dihydrolipoyl dehydrogenase: lpdA; 2-oxoglutarate dehydrogenase E2 component (dihydrolipoamide succinyltransferase): odhB.
* D-Glutamate <=> D-Glutamine. D-Glutamine + H2O <=> D-Glutamate + Ammonia (R01579, EC 3.5.1.2). Catalysed by glutaminase: glsA; phosphoribosylformylglycinamidine synthase subunit PurQ / glutaminase: purQ.
* (3S)-Citramalyl-CoA <=> (S)-2-Methylmalate. Succinyl-CoA + (S)-2-Methylmalate <=> Succinate + (3S)-Citramalyl-CoA (R03154, EC 2.8.3.22). Catalysed by itaconate CoA-transferase: ML401_05190, ML401_05755.
* 2-Hydroxy-6-oxoocta-2,4,7-trienoate <=> 3-Vinylcatechol. 3-Vinylcatechol + Oxygen <=> 2-Hydroxy-6-oxoocta-2,4,7-trienoate (R05404, EC 1.13.11.2). Catalysed by catechol 2,3-dioxygenase: ML401_05610, ML401_32940.
* 2-Methylpropanoyl-CoA <=> 2-Methylprop-2-enoyl-CoA. 2-Methylpropanoyl-CoA + Acceptor <=> 2-Methylprop-2-enoyl-CoA + Reduced acceptor (R02661, EC 1.3.8.7). Catalysed by acyl-CoA dehydrogenase: ML401_05625, ML401_12565, ML401_27950, ML401_33135, ML401_38060.
* 2-Methylprop-2-enoyl-CoA <=> (S)-3-Hydroxyisobutyryl-CoA. 2-Methylprop-2-enoyl-CoA + H2O <=> (S)-3-Hydroxyisobutyryl-CoA (R04224, EC 4.2.1.17). Catalysed by 3-hydroxyacyl-CoA dehydrogenase / enoyl-CoA hydratase / 3-hydroxybutyryl-CoA epimerase: ML401_07375.
* 2-Phenylacetamide <=> Phenylacetic acid. 2-Phenylacetamide + H2O <=> Phenylacetic acid + Ammonia (R02540, EC 3.5.1.4). Catalysed by amidase: ML401_01790, ML401_02050, ML401_33195.
* 2,5-Dihydroxybenzoate <=> Maleylpyruvate. 2,5-Dihydroxybenzoate + Oxygen <=> Maleylpyruvate (R02656, EC 1.13.11.4). Catalysed by gentisate 1,2-dioxygenase: gtdA (ML401_02485).
* L-Phenylalanine <=> 2-Phenylacetamide. L-Phenylalanine + Oxygen <=> 2-Phenylacetamide + CO2 (R00698, EC 1.11.1.21). Catalysed by catalase-peroxidase: katG (ML401_34080).
* L-Phenylalanine <=> Phenethylamine. L-Phenylalanine <=> Phenethylamine + CO2 (R00699, EC 4.1.1.28). Catalysed by aromatic-L-amino-acid/L-tryptophan decarboxylase: ML401_22455.
* 4-Coumaryl alcohol <=> p-Hydroxyphenyl lignin (R04007, EC 1.11.1.21). Catalysed by catalase-peroxidase: katG.
* Coniferyl alcohol <=> Guaiacyl lignin (R02596, EC 1.11.1.21). Catalysed by catalase-peroxidase: katG.
* Sinapyl alcohol <=> Syringyl lignin (R03919, EC 1.11.1.21). Catalysed by catalase-peroxidase: katG.
* Itaconate <=> Itaconyl-CoA. ATP + Itaconate + CoA <=> ADP + Orthophosphate + Itaconyl-CoA (R02404, EC 6.2.1.5). Catalysed by succinyl-CoA synthetase alpha subunit: sucD; succinyl-CoA synthetase beta subunit: sucC.
* Itaconate <=> Itaconyl-CoA. Succinyl-CoA + Itaconate <=> Succinate + Itaconyl-CoA (R02407, EC 2.8.3.-). Catalysed by itaconate CoA-transferase: ML401_05190, ML401_05755.
* D-Ribulose 5-phosphate <=> D-Ribulose. ATP + D-Ribulose <=> ADP + D-Ribulose 5-phosphate (R01526, EC 2.7.1.47). Catalysed by D-ribulokinase: ML401_11500.
* GTP <=> GMP. GTP + H2O <=> GMP + Diphosphate (R00426, EC 3.6.1.9). Catalysed by nucleoside triphosphate diphosphatase: mazG.
* GDP <=> GTP. GTP + Pyruvate <=> GDP + Phosphoenolpyruvate (R00430, EC 2.7.1.40). Catalysed by pyruvate kinase: pyk.
* GTP <=> 3',5'-Cyclic GMP. GTP <=> 3',5'-Cyclic GMP + Diphosphate (R00434, EC 4.6.1.1). Catalysed by adenylate cyclase: ML401_04355, ML401_14275, ML401_31045.
* Guanine <=> GMP. GMP + Diphosphate <=> Guanine + 5-Phospho-alpha-D-ribose 1-diphosphate (R01229, EC 2.4.2.22). Catalysed by xanthine phosphoribosyltransferase: gpt (ML401_21225).
* Xanthine <=> Xanthosine 5'-phosphate. Xanthosine 5'-phosphate + Diphosphate <=> Xanthine + 5-Phospho-alpha-D-ribose 1-diphosphate (R02142, EC 2.4.2.22). Catalysed by xanthine phosphoribosyltransferase: gpt.
* Xanthosine 5'-phosphate <=> Xanthosine. Xanthosine 5'-phosphate + H2O <=> Xanthosine + Orthophosphate (R02719, EC 3.1.3.5). Catalysed by 5'/3'-nucleotidase: surE.
* dGTP <=> dGMP. dGTP + H2O <=> dGMP + Diphosphate (R01855, EC 3.6.1.-). Catalysed by XTP/dITP diphosphohydrolase: rdgB (ML401_34615).
* Deoxyguanosine <=> dGMP. dGMP + H2O <=> Deoxyguanosine + Orthophosphate (R01968, EC 3.1.3.5). Catalysed by 5'/3'-nucleotidase: surE.
* Tetrahydrofolate <=> 10-Formyltetrahydrofolate. 10-Formyltetrahydrofolate + H2O <=> Formate + Tetrahydrofolate (R00944, EC 3.5.1.10). Catalysed by formyltetrahydrofolate deformylase: purU (ML401_22970).
* Tetrahydrofolate <=> 5,10-Methenyltetrahydrofolate. 5'-Phosphoribosylglycinamide + 5,10-Methenyltetrahydrofolate + H2O <=> 5'-Phosphoribosyl-N-formylglycinamide + Tetrahydrofolate (R04326, EC 2.1.2.2). Catalysed by phosphoribosylglycinamide formyltransferase 1: purN.
* AMP <=> Adenine. AMP + H2O <=> Adenine + D-Ribose 5-phosphate (R00182, EC 3.2.2.4). Catalysed by AMP nucleosidase: ML401_30985.
* Adenosine <=> Adenine. Adenosine + Orthophosphate <=> Adenine + alpha-D-Ribose 1-phosphate (R01561, EC 2.4.2.1). Catalysed by purine-nucleoside/S-methyl-5'-thioadenosine phosphorylase / adenosine deaminase: pgeF.
* ATP <=> AMP. ATP + H2O <=> AMP + Diphosphate (R00087, EC 3.6.1.9). Catalysed by nucleoside triphosphate diphosphatase: mazG.
* ATP <=> 3',5'-Cyclic AMP. ATP <=> 3',5'-Cyclic AMP + Diphosphate (R00089, EC 4.6.1.1). Catalysed by adenylate cyclase: ML401_04355, ML401_14275, ML401_31045.
* dATP <=> dADP. dATP + Pyruvate <=> dADP + Phosphoenolpyruvate (R01138, EC 2.7.1.40). Catalysed by pyruvate kinase: pyk.
* dAMP <=> Deoxyadenosine. dAMP + H2O <=> Deoxyadenosine + Orthophosphate (R02088, EC 3.1.3.5). Catalysed by 5'/3'-nucleotidase: surE.
* Methanethiol <=> Dimethyl sulfide. S-Adenosyl-L-methionine + Methanethiol <=> S-Adenosyl-L-homocysteine + Dimethyl sulfide (R11546, EC 2.1.1.334). Catalysed by methanethiol S-methyltransferase: ML401_21890.
* Cob(I)yrinate a,c diamide <=> Adenosyl cobyrinate a,c diamide. Cob(I)yrinate a,c diamide + ATP <=> Adenosyl cobyrinate a,c diamide + Triphosphate (R05220, EC 2.5.1.17). Catalysed by cob(I)alamin adenosyltransferase: cobO.
* Hypoxanthine <=> Adenine. Adenine + H2O <=> Hypoxanthine + Ammonia (R01244, EC 3.5.4.2). Catalysed by adenine deaminase: ML401_11210.
* Dimethylallyl diphosphate <=> tRNA containing 6-isopentenyladenosine. Dimethylallyl diphosphate + tRNA adenine <=> Diphosphate + tRNA containing 6-isopentenyladenosine (R01122, EC 2.5.1.75). Catalysed by tRNA dimethylallyltransferase: miaA (ML401_26495).
* alpha-D-Glucose <=> D-Fructose (R00878, EC 5.3.1.5). Catalysed by xylose isomerase: xylA (ML401_32410).
* D-Fructose <=> D-Fructose 6-phosphate. ATP + D-Fructose <=> ADP + D-Fructose 6-phosphate (R00760, EC 2.7.1.4). Catalysed by fructokinase: ML401_11505.
* D-Fructose 1-phosphate <=> Glycerone phosphate. D-Fructose 1-phosphate <=> Glycerone phosphate + D-Glyceraldehyde (R02568, EC 4.1.2.13). Catalysed by fructose-bisphosphate aldolase, class II: fba.
* D-Mannose <=> D-Mannose 6-phosphate. Protein N(pi)-phospho-L-histidine + D-Mannose <=> Protein histidine + D-Mannose 6-phosphate (R02630, EC 2.7.1.191). Catalysed by mannose PTS system EIIA component: ML401_02740.
* alpha-D-Glucose <=> beta-D-Glucose (R01602, EC 5.1.3.3). Catalysed by aldose 1-epimerase: ML401_36820.
* beta-D-Glucose <=> beta-D-Glucose 6-phosphate. ATP + beta-D-Glucose <=> ADP + beta-D-Glucose 6-phosphate (R01600, EC 2.7.1.2). Catalysed by glucokinase: glk.
* CTP <=> CMP. CTP + H2O <=> CMP + Diphosphate (R00515, EC 3.6.1.9, 3.6.1.-). Catalysed by nucleoside triphosphate diphosphatase: mazG; nucleoside triphosphate pyrophosphatase: ML401_34795.
* CMP <=> Cytidine. CMP + H2O <=> Cytidine + Orthophosphate (R00511, EC 3.1.3.5). Catalysed by 5'/3'-nucleotidase: surE.
* Uracil <=> Cytosine. Cytosine + H2O <=> Uracil + Ammonia (R00974, EC 3.5.4.1). Catalysed by cytosine/creatinine deaminase: ML401_12550.
* CDP <=> CMP. ATP + CMP <=> ADP + CDP (R00512, EC 2.7.4.25). Catalysed by CMP/dCMP kinase: cmk (ML401_34295).
* dUDP <=> dUMP. ATP + dUMP <=> ADP + dUDP (R02098, EC 2.7.4.9). Catalysed by dTMP kinase: tmk.
* L-Serine <=> 5,10-Methylenetetrahydromethanopterin. L-Serine + 5,6,7,8-Tetrahydromethanopterin <=> 5,10-Methylenetetrahydromethanopterin + Glycine + H2O (R09099, EC 2.1.2.1). Catalysed by glycine hydroxymethyltransferase: glyA.
* N-Acetyl-D-glucosamine <=> N-Acetyl-alpha-D-glucosamine 1-phosphate. N-Acetyl-D-glucosamine + ATP <=> N-Acetyl-alpha-D-glucosamine 1-phosphate + ADP (R08968, EC 2.7.1.162, 2.7.1.-). Catalysed by N-acetylmuramate 1-kinase: tsaE.
* Uroporphyrinogen I <=> Coproporphyrinogen I. Uroporphyrinogen I <=> Coproporphyrinogen I + 4 CO2 (R04972, EC 4.1.1.37). Catalysed by uroporphyrinogen decarboxylase: hemE.
* Hydroxyproline <=> L-1-Pyrroline-3-hydroxy-5-carboxylate. Hydroxyproline + NAD+ <=> L-1-Pyrroline-3-hydroxy-5-carboxylate + NADH + H+ (R03291, EC 1.5.1.2). Catalysed by pyrroline-5-carboxylate reductase: proC.
* Hydroxyproline <=> L-1-Pyrroline-3-hydroxy-5-carboxylate. Hydroxyproline + NADP+ <=> L-1-Pyrroline-3-hydroxy-5-carboxylate + NADPH + H+ (R03293, EC 1.5.1.2). Catalysed by pyrroline-5-carboxylate reductase: proC.
* alpha-D-Ribose 1-phosphate <=> D-Ribose 5-phosphate (R01057, EC 5.4.2.2). Catalysed by phosphoglucomutase: pgm.
* UMP <=> UTP. UTP + H2O <=> UMP + Diphosphate (R00662, EC 3.6.1.9, 3.6.1.-). Catalysed by nucleoside triphosphate diphosphatase: mazG; nucleoside triphosphate pyrophosphatase: ML401_34795.
* UMP <=> Uridine. UMP + H2O <=> Uridine + Orthophosphate (R00963, EC 3.1.3.5). Catalysed by 5'/3'-nucleotidase: surE.
* UMP <=> Uracil. UMP + Diphosphate <=> Uracil + 5-Phospho-alpha-D-ribose 1-diphosphate (R00966, EC 2.4.2.9). Catalysed by uracil phosphoribosyltransferase: upp (ML401_05790), upp (ML401_27860).
